pyruvate to cytochrome bd oxidase electron transfer in an organism or community that the file does not name
Subsystem of bin1 (pavan-kumar-s/community_modelling), a genome-scale metabolic model of an organism or community that the file does not name. It holds 3 reactions and 8 genes.

1. cytochrome oxidase bd (ubiquinol-8: 2 protons) (periplasm) (rxn08288_c0), EC 7.1.1.7, 1.10.3.14
   2 H+ [cytosol] + 0.5 O2 [cytosol] + Ubiquinol-8 [cytosol] → H2O [cytosol] + 2 H+ [extracellular space] + Ubiquinone-8 [cytosol]
   Genes: (NODE_1_892145_890751 or NODE_1_1165370_1163970 or NODE_1_989161_987788 or NODE_3_508349_509857) and (NODE_1_987750_986743 or NODE_1_890748_889741 or NODE_1_1163967_1162960)

2. pyruvic (cytochrome b1) dehydrogenase (rxn09167_c0), EC 1.2.5.1, 1.2.2.2
   H2O + Pyruvate + Ubiquinone-8 → CO2 + Acetate + Ubiquinol-8  (cytosol)
   Genes: NODE_12_149916_148201

3. ubiquinol oxidase (rxn12494_c0), EC 7.1.1.7, 1.10.3.14
   4 H+ [cytosol] + O2 [cytosol] + 2 Ubiquinol-8 [cytosol] → 2 H2O [cytosol] + 4 H+ [extracellular space] + 2 Ubiquinone-8 [cytosol]
   Genes: (NODE_1_892145_890751 or NODE_1_1165370_1163970 or NODE_1_989161_987788 or NODE_3_508349_509857) and (NODE_1_987750_986743 or NODE_1_890748_889741 or NODE_1_1163967_1162960)

Genes: NODE_1_892145_890751, NODE_1_1165370_1163970, NODE_1_989161_987788, NODE_3_508349_509857, NODE_1_987750_986743, NODE_1_890748_889741, NODE_1_1163967_1162960, NODE_12_149916_148201